iSynCJ816_notyet (hongzhonglu/AlphaGEM): Galactolipids metabolism
Organism: an organism or community that the file does not name
23 reactions and 2 genes.
The model file names no subsystems; reactions are grouped by the subsystem or pathway that their identifiers have in BiGG, VMH, KEGG or MetaCyc, so a group may be only a fragment of its pathway.

reaction | equation | compartment | EC | gene rule | PMID
Phosphatidate phosphatase (n-C18 4) | H2O + 1,2-dioctadec-6-9-12-15-tetraenoyl-sn-glycerol 3-phosphate => 1,2-Diacyl-sn-glycerol (dioctadec-6-9-12-15-tetraenoyl, n-C18 4) + Phosphate | cytosol | - | SGL_RS14980 | -
UDPgalactose 1,2-diacylglycerol 3-beta-D-galactosyltransferase (n-C18 4) | 1,2-Diacyl-sn-glycerol (dioctadec-6-9-12-15-tetraenoyl, n-C18 4) + UDPgalactose => H+ + 1,2-Diacyl-3-beta-D-galactosyl-sn-glycerol (n-C18 4) + UDP C9H11N2O12P2 | cytosol | - | SGL_RS09310 | -
Digalactosyldiacylglycerol synthase (n-C18 4) | 1,2-Diacyl-3-beta-D-galactosyl-sn-glycerol (n-C18 4) + UDPgalactose => Digalactosyl-diacylglycerol(n-C18 4) + UDP C9H11N2O12P2 | cytosol | - | SGL_RS09310 | -
Phosphatidate phosphatase (n-C18 1) | H2O + 1,2-dioctadec-9-enoyl-sn-glycerol 3-phosphate => 1,2-Diacyl-sn-glycerol (dioctadec-9-enoyl, n-C18 1) + Phosphate | cytosol | - | SGL_RS14980 | -
UDPgalactose 1,2-diacylglycerol 3-beta-D-galactosyltransferase (n-C18 1) | 1,2-Diacyl-sn-glycerol (dioctadec-9-enoyl, n-C18 1) + UDPgalactose => H+ + 1,2-Diacyl-3-beta-D-galactosyl-sn-glycerol (n-C18 1) + UDP C9H11N2O12P2 | cytosol | - | SGL_RS09310 | -
Digalactosyldiacylglycerol synthase (n-C18 1) | 1,2-Diacyl-3-beta-D-galactosyl-sn-glycerol (n-C18 1) + UDPgalactose => Digalactosyl-diacylglycerol(n-C18 1) + UDP C9H11N2O12P2 | cytosol | - | SGL_RS09310 | -
Phosphatidate phosphatase (n-C18 2) | H2O + 1,2-dioctadec-9-12-dienoyl-sn-glycerol 3-phosphate => 1,2-Diacyl-sn-glycerol (dioctadec-9-12-dienoyl, n-C18 2) + Phosphate | cytosol | - | SGL_RS14980 | -
UDPgalactose 1,2-diacylglycerol 3-beta-D-galactosyltransferase (n-C18 2) | 1,2-Diacyl-sn-glycerol (dioctadec-9-12-dienoyl, n-C18 2) + UDPgalactose => H+ + 1,2-Diacyl-3-beta-D-galactosyl-sn-glycerol (n-C18 2) + UDP C9H11N2O12P2 | cytosol | - | SGL_RS09310 | -
Digalactosyldiacylglycerol synthase (n-C18 2) | 1,2-Diacyl-3-beta-D-galactosyl-sn-glycerol (n-C18 2) + UDPgalactose => Digalactosyl-diacylglycerol(n-C18 2) + UDP C9H11N2O12P2 | cytosol | - | SGL_RS09310 | -
Phosphatidate phosphatase (n-C18 3) | H2O + 1,2-dioctadec-6-9-12-trienoyl-sn-glycerol 3-phosphate => 1,2-Diacyl-sn-glycerol (dioctadec-6-9-12-trienoyl, n-C18 3) + Phosphate | cytosol | - | SGL_RS14980 | -
UDPgalactose 1,2-diacylglycerol 3-beta-D-galactosyltransferase (n-C18 3) | 1,2-Diacyl-sn-glycerol (dioctadec-6-9-12-trienoyl, n-C18 3) + UDPgalactose => H+ + 1,2-Diacyl-3-beta-D-galactosyl-sn-glycerol (n-C18 3) + UDP C9H11N2O12P2 | cytosol | - | SGL_RS09310 | -
Digalactosyldiacylglycerol synthase (n-C18 3) | 1,2-Diacyl-3-beta-D-galactosyl-sn-glycerol (n-C18 3) + UDPgalactose => Digalactosyl-diacylglycerol(n-C18 3) + UDP C9H11N2O12P2 | cytosol | - | SGL_RS09310 | -
Phosphatidate phosphatase (n-C18 3) | H2O + 1,2-dioctadec-9-12-15-trienoyl-sn-glycerol 3-phosphate => 1,2-Diacyl-sn-glycerol (dioctadec-9-12-15-trienoyl, n-C18 3) + Phosphate | cytosol | - | SGL_RS14980 | -
UDPgalactose 1,2-diacylglycerol 3-beta-D-galactosyltransferase (n-C18 3) | 1,2-Diacyl-sn-glycerol (dioctadec-9-12-15-trienoyl, n-C18 3) + UDPgalactose => H+ + 1,2-Diacyl-3-beta-D-galactosyl-sn-glycerol (n-C18 3) + UDP C9H11N2O12P2 | cytosol | - | SGL_RS09310 | -
Digalactosyldiacylglycerol synthase (n-C18 3) | 1,2-Diacyl-3-beta-D-galactosyl-sn-glycerol (n-C18 3) + UDPgalactose => Digalactosyl-diacylglycerol(n-C18 3) + UDP C9H11N2O12P2 | cytosol | - | SGL_RS09310 | -
UDPgalactose 1,2-diacylglycerol 3-beta-D-galactosyltransferase (n-C16 0) | 1,2-Diacyl-sn-glycerol (dihexadecanoyl, n-C16:0) + UDPgalactose => H+ + 1,2-Diacyl-3-beta-D-galactosyl-sn-glycerol (n-C16) + UDP C9H11N2O12P2 | cytosol | - | SGL_RS09310 | -
Digalactosyldiacylglycerol synthase (n-C16 0) | 1,2-Diacyl-3-beta-D-galactosyl-sn-glycerol (n-C16) + UDPgalactose => Digalactosyl-diacylglycerol(n-C16) + UDP C9H11N2O12P2 | cytosol | - | SGL_RS09310 | -
UDPgalactose 1,2-diacylglycerol 3-beta-D-galactosyltransferase (n-C16 1) | 1,2-Diacyl-sn-glycerol (dihexadec-9-enoyl, n-C16:1) + UDPgalactose => H+ + 1,2-Diacyl-3-beta-D-galactosyl-sn-glycerol (n-C16 1) + UDP C9H11N2O12P2 | cytosol | - | SGL_RS09310 | -
Digalactosyldiacylglycerol synthase (n-C16 1) | 1,2-Diacyl-3-beta-D-galactosyl-sn-glycerol (n-C16 1) + UDPgalactose => Digalactosyl-diacylglycerol(n-C16 1) + UDP C9H11N2O12P2 | cytosol | - | SGL_RS09310 | -
UDPgalactose 1,2-diacylglycerol 3-beta-D-galactosyltransferase (n-C18 0) | 1,2-Diacyl-sn-glycerol (dioctadecanoyl, n-C18:0) + UDPgalactose => H+ + 1,2-Diacyl-3-beta-D-galactosyl-sn-glycerol (n-C18 0) + UDP C9H11N2O12P2 | cytosol | - | SGL_RS09310 | -
Digalactosyldiacylglycerol synthase (n-C18 0) | 1,2-Diacyl-3-beta-D-galactosyl-sn-glycerol (n-C18 0) + UDPgalactose => Digalactosyl-diacylglycerol(n-C18 0) + UDP C9H11N2O12P2 | cytosol | - | SGL_RS09310 | -
UDPgalactose 1,2-diacylglycerol 3-beta-D-galactosyltransferase (n-C18 1) | 1,2-Diacyl-sn-glycerol (dioctadec-11-enoyl, n-C18:1) + UDPgalactose => H+ + 1,2-Diacyl-3-beta-D-galactosyl-sn-glycerol (n-C18 1) + UDP C9H11N2O12P2 | cytosol | - | SGL_RS09310 | -
Digalactosyldiacylglycerol synthase (n-C18 1) | 1,2-Diacyl-3-beta-D-galactosyl-sn-glycerol (n-C18 1) + UDPgalactose => Digalactosyl-diacylglycerol(n-C18 1) + UDP C9H11N2O12P2 | cytosol | - | SGL_RS09310 | -